One subsystem of SRR9222483.asm1 (Gibbons-Lab/2021_microbiome_course_data), a genome-scale metabolic model of an organism or community that the file does not name: 133 reactions and 114 genes.
The model file names no subsystems; reactions are grouped by the subsystem or pathway that their identifiers have in BiGG, VMH, KEGG or MetaCyc, so a group may be only a fragment of its pathway.

reaction | equation | compartment | EC | gene rule | PMID
1,3-propanediol dehydrogenase | 3-Hydroxypropanal + H+ + NADPH ⇌ 1,3-Propanediol + NADP+ | cytosol | - | k141_203_46 | -
2-dehydro-D-gluconate reductase (NADH) | 2-Dehydro-D-gluconate + H+ + NADH → D-Gluconate + NAD+ | cytosol | - | k141_71_36 | -
5-keto-D-gluconate 5-reductase | D-Gluconate + NAD+ ⇌ 5-Dehydro-D-gluconate + H+ + NADH | cytosol | - | k141_167_148 | -
5-dehydro-D-gluconate reductase | 5-Dehydro-D-gluconate + H+ + NADPH → D-Gluconate + NADP+ | cytosol | 1.1.1.69 | k141_167_148 | -
L-idonate 5-dehydrogenase | 5-Dehydro-D-gluconate + H+ + NADH ⇌ L-Idonate + NAD+ | cytosol | 1.1.1.264, 1.1.1.366 | - | -
2-dehydro-D-gluconate reductase (NADPH) | 2-Dehydro-D-gluconate + H+ + NADPH → D-Gluconate + NADP+ | cytosol | 1.1.1.215 | k141_71_36 | -
Alpha-amylase | 1,4-alpha-D-glucan → Maltohexaose | cytosol | - | k141_203_22 | -
Amylomaltase (maltohexaose) | Maltose + Maltohexaose → D-Glucose + Maltoheptaose | cytosol | 2.4.1.25 | - | -
Xylose isomerase | D-Glucose ⇌ D-Fructose | cytosol | 5.3.1.5 | k141_142_8 | -
Hexokinase (D-fructose:ATP) | ATP + D-Fructose → ADP + D-Fructose 6-phosphate + H+ | cytosol | 2.7.1.1, 2.7.1.4 | k141_148_3 or k141_176_8 or k141_190_26 or k141_202_16 or k141_60_2 or k141_71_49 | -
Allulose 6-phosphate epimerase | Allulose 6-phosphate ⇌ D-Fructose 6-phosphate | cytosol | 5.1.3.- | k141_45_37 | -
D-fructose 6-phosphate phosphatase | D-Fructose 6-phosphate + H2O → D-Fructose + Phosphate | cytosol | - | k141_143_27 or k141_23_93 | -
Mannose-6-phosphate isomerase | D-Mannose 6-phosphate ⇌ D-Fructose 6-phosphate | cytosol | 5.3.1.8 | k141_147_82 or k141_79_13 | -
Sorbitol-6-phosphate dehydrogenase | NAD+ + D-Sorbitol 6-phosphate ⇌ D-Fructose 6-phosphate + H+ + NADH | cytosol | 1.1.1.140 | k141_136_32 or k141_214_80 | -
Maltodextrin glucosidase (maltoheptaose) | H2O + Maltoheptaose → D-Glucose + Maltohexaose | cytosol | 3.2.1.20 | k141_148_24 or k141_203_22 or k141_65_11 | -
Maltodextrin glucosidase (maltohexaose) | H2O + Maltohexaose → D-Glucose + Maltopentaose | cytosol | 3.2.1.20 | k141_148_24 or k141_203_22 or k141_65_11 | -
Maltodextrin glucosidase (maltopentaose) | H2O + Maltopentaose → D-Glucose + Maltotetraose | cytosol | 3.2.1.20, 3.2.1.74 | k141_148_24 or k141_203_22 or k141_65_11 | -
Maltodextrin glucosidase (maltotetraose) | H2O + Maltotetraose → D-Glucose + Maltotriose | cytosol | - | k141_148_24 or k141_203_22 or k141_65_11 | -
Maltodextrin glucosidase (maltotriose) | H2O + Maltotriose → D-Glucose + Maltose | cytosol | 3.2.1.20 | k141_148_24 or k141_203_22 or k141_65_11 | -
Maltose trehalose isomerase | Trehalose ⇌ Maltose | cytosol | 5.4.99.16 | - | -
Alpha-amylase (periplasm) | 1,4-alpha-D-glucan → Maltohexaose | periplasm | - | k141_148_24 | -
N-acetyl-D-glucosamine 1-phosphatase (periplasm) | N-Acetyl-D-glucosamine 1-phosphate + H2O → N-Acetyl-D-glucosamine + Phosphate | periplasm | 3.1.3.10 | - | -
N-acetylmuramate 6-phosphate hydrolase | N-acetylmuramate 6-phosphate + H2O → N-Acetyl-D-glucosamine 6-phosphate + D-Lactate | cytosol | 4.2.1.126 | k141_143_55 | -
N-acetylglucosamine-6-phosphate deacetylase | N-Acetyl-D-glucosamine 6-phosphate + H2O → Acetate + D-Glucosamine 6-phosphate | cytosol | 3.5.1.25 | k141_206_40 or k141_59_39 | -
Glucosamine-6-phosphate deaminase | D-Glucosamine 6-phosphate + H2O → D-Fructose 6-phosphate + Ammonium | cytosol | 3.5.99.6 | k141_190_102 | -
N-acetylmannosamine 6-phosphate epimerase | N-Acetyl-D-mannosamine 6-phosphate ⇌ N-Acetyl-D-glucosamine 6-phosphate | cytosol | 5.1.3.9 | - | -
N-Acetylneuraminate lyase | N-Acetylneuraminate → N-Acetyl-D-mannosamine + Pyruvate | cytosol | 4.1.3.3 | k141_174_67 or k141_71_45 | -
N-acetyl-D-mannosamine kinase | N-Acetyl-D-mannosamine + ATP → N-Acetyl-D-mannosamine 6-phosphate + ADP + H+ | cytosol | 2.7.1.60 | k141_148_3 or k141_71_49 | -
Adenosine hydrolase | Adenosine + H2O → Adenine + D-Ribose | cytosol | 3.2.2.1, 3.2.2.7, 3.2.2.8 | k141_28_7 | -
Ribokinase | ATP + D-Ribose → ADP + H+ + Alpha-D-Ribose 5-phosphate | cytosol | 2.7.1.15 | k141_72_86 | -
Phosphopentomutase | Alpha-D-Ribose 1-phosphate ⇌ Alpha-D-Ribose 5-phosphate | cytosol | 5.4.2.2, 5.4.2.7 | k141_30_26 or k141_45_41 | -
Ribose 5-phosphate phosphatase | H2O + Alpha-D-Ribose 5-phosphate → Phosphate + D-Ribose | cytosol | - | k141_143_27 or k141_23_93 | -
Alcohol dehydrogenase (methanol) | Methanol + NAD+ ⇌ Formaldehyde + H+ + NADH | cytosol | 1.1.1.244 | k141_200_50 or k141_64_139 | -
Alcohol dehydrogenase (butanol) | Butanol + NAD+ ⇌ Butanal + H+ + NADH | cytosol | 1.1.1.- | k141_64_139 | -
Aldehyde dehydrogenase (butanal, NAD) | Butanal + H2O + NAD+ → Butyrate (n-C4:0) + 2 H+ + NADH | cytosol | - | - | -
Aldehyde dehydrogenase (phenylacetaldehyde, NAD) | H2O + NAD+ + Phenylacetaldehyde ⇌ 2 H+ + NADH + Phenylacetic acid | cytosol | 1.2.1.39, 1.2.1.5 | k141_136_18 or k141_181_11 | -
Phenylacetate-CoA ligase | ATP + CoA + Phenylacetic acid → AMP + Phenylacetyl-CoA + Diphosphate | cytosol | 6.2.1.30 | k141_137_9 | -
Phenylacetyl-CoA thioesterase | H2O + Phenylacetyl-CoA → CoA + H+ + Phenylacetic acid | cytosol | - | - | -
Aldehyde dehydrogenase (propanal, NADP) | H2O + NADP+ + Propanal → 2 H+ + NADPH + Propionate (n-C3:0) | cytosol | - | k141_203_46 | -
Acetate-CoA ligase (ADP-forming) | ATP + CoA + Propionate (n-C3:0) → ADP + Phosphate + Propanoyl-CoA | cytosol | 6.2.1.13 | k141_117_37 | -
Propanoyl-CoA: succinate CoA-transferase | Propanoyl-CoA + Succinate → Propionate (n-C3:0) + Succinyl-CoA | cytosol | 2.8.3.1 | k141_167_146 | -
Propionate kinase | ADP + Propanoyl phosphate ⇌ ATP + Propionate (n-C3:0) | cytosol | 2.7.2.15 | k141_161_28 | -
Methylmalonyl-CoA mutase | Succinyl-CoA → (S)-Methylmalonyl-CoA | cytosol | - | k141_143_62 | -
Methylmalonyl-CoA decarboxylase | H+ + (S)-Methylmalonyl-CoA → CO2 + Propanoyl-CoA | cytosol | 4.1.1.41, 4.1.1.9 | k141_77_8 | -
Phosphate acetyltransferase | Phosphate + Propanoyl-CoA → CoA + Propanoyl phosphate | cytosol | 2.3.1.222, 2.3.1.8 | k141_161_27 or k141_200_44 | -
Methylmalonyl-CoA epimerase | (R)-Methylmalonyl-CoA ⇌ (S)-Methylmalonyl-CoA | cytosol | 5.1.99.1 | k141_77_7 | -
Methylmalonyl-CoA mutase | Succinyl-CoA → (R)-Methylmalonyl-CoA | cytosol | 5.4.99.2 | k141_143_62 or (k141_143_62 and k141_143_63) | -
3-oxoacid CoA-transferase (Succinyl-CoA: 3-methylbutanoate) | 3-Methylbutanoic acid + Succinyl-CoA ⇌ Isovaleryl-CoA + Succinate | cytosol | - | k141_167_146 | -
3-Methylbutanoyl-CoA:(acceptor) 2,3-oxidoreductase | FAD + Isovaleryl-CoA ⇌ 3-Methylbut-2-enoyl-CoA + FADH2 | cytosol | 1.3.8.4, 1.3.8.7, 1.3.99.10 | - | -
Allose kinase | D-Allose + ATP → ADP + D-Allose 6-phosphate + H+ | cytosol | 2.7.1.55 | k141_148_3 | -
Allose 6-phosphate isomerase | D-Allose 6-phosphate ⇌ Allulose 6-phosphate | cytosol | 5.3.1.6 | - | -
Altronate hydrolase | D-Altronate → 2-Dehydro-3-deoxy-D-gluconate + H2O | cytosol | 4.2.1.7 | k141_3_3 | -
2-dehydro-3-deoxygluconokinase | 2-Dehydro-3-deoxy-D-gluconate + ATP → 2-Dehydro-3-deoxy-D-gluconate 6-phosphate + ADP + H+ | cytosol | 2.7.1.178, 2.7.1.45 | k141_147_53 | -
3,5-cyclic-nucleotide phosphodiesterase | Cyclic diguanosine monophosphate + H2O → 5-Phosphoguanylyl(3->5)guanosine + H+ | cytosol | - | k141_136_89 or k141_5_10 or k141_6_7 | -
2,5-diketo-D-gluconate reductase | 2,5-diketo-D-gluconate + H+ + NADPH → 2-Dehydro-L-gulonate + NADP+ | cytosol | - | k141_105_31 or k141_214_52 | -
2-Dehydro-L-gulonate reductase to gluconate (NADH) | 2-Dehydro-L-gulonate + H+ + NADH → D-Gluconate + NAD+ | cytosol | - | k141_71_36 | -
2-Dehydro-L-gulonate reductase to gluconate (NADPH) | 2-Dehydro-L-gulonate + H+ + NADPH → D-Gluconate + NADP+ | cytosol | - | k141_71_36 | -
2-dehydro-L-gulonate reductase (NADH) | 2-Dehydro-L-gulonate + H+ + NADH → L-Idonate + NAD+ | cytosol | - | k141_71_36 | -
2-dehydro-L-gulonate reductase (NADPH) | 2-Dehydro-L-gulonate + H+ + NADPH → L-Idonate + NADP+ | cytosol | - | k141_71_36 | -
2,5-diketo-D-gluconate reductase (NADH) | 2,5-diketo-D-gluconate + H+ + NADH → 5-Dehydro-D-gluconate + NAD+ | cytosol | - | k141_71_36 | -
2,5-diketo-D-gluconate reductase (NADPH) | 2,5-diketo-D-gluconate + H+ + NADPH → 5-Dehydro-D-gluconate + NADP+ | cytosol | 1.1.1.215 | k141_71_36 | -
Deoxyribokinase | ATP + Deoxyribose → 2-Deoxy-D-ribose 5-phosphate + ADP + H+ | cytosol | 2.7.1.15 | k141_72_86 | -
Deoxyribose-phosphate aldolase | 2-Deoxy-D-ribose 5-phosphate → Acetaldehyde + Glyceraldehyde 3-phosphate | cytosol | 4.1.2.4 | k141_54_94 or k141_71_19 | -
Aldehyde dehydrogenase (acetaldehyde, NAD) | Acetaldehyde + H2O + NAD+ → Acetate + 2 H+ + NADH | cytosol | 1.2.1.3, 1.2.1.5 | k141_136_18 or k141_181_11 | -
Aldehyde dehydrogenase (acetaldehyde, NADP) | Acetaldehyde + H2O + NADP+ → Acetate + 2 H+ + NADPH | cytosol | 1.2.1.-, 1.2.1.4, 1.2.1.5 | k141_136_18 or k141_181_11 or k141_203_46 | -
Glyceraldehyde-3-phosphate phosphatase | Glyceraldehyde 3-phosphate + H2O → D-Glyceraldehyde + Phosphate | cytosol | - | k141_10_29 | -
Alcohol dehydrogenase (glycerol) | D-Glyceraldehyde + H+ + NADH ⇌ Glycerol + NAD+ | cytosol | 1.1.1.21, 1.1.1.72 | k141_203_46 or k141_24_1 or k141_54_95 or k141_64_139 | -
Glycerol kinase | ATP + Glycerol → ADP + Glycerol 3-phosphate + H+ | cytosol | 2.7.1.30 | k141_97_10 | -
Glycerol-3-phosphate dehydrogenase (NADP) | Glycerol 3-phosphate + NADP+ ⇌ Dihydroxyacetone phosphate + H+ + NADPH | cytosol | 1.1.1.94 | k141_77_20 | -
Alkaline phosphatase | Dihydroxyacetone phosphate + H2O → Dihydroxyacetone + Phosphate | cytosol | 3.1.3.1, 3.1.3.2 | k141_143_27 or k141_147_72 or k141_175_29 | -
Dihydroxyacetone phosphotransferase | Dihydroxyacetone + Phosphoenolpyruvate → Dihydroxyacetone phosphate + Pyruvate | cytosol | 2.7.1.121 | k141_10_11 or (k141_10_11 and k141_130_19) | -
Rhamnulose-1-phosphate aldolase | L-Rhamnulose 1-phosphate ⇌ Dihydroxyacetone phosphate + L-Lactaldehyde | cytosol | 4.1.2.19 | k141_160_20 or k141_160_23 | -
Tagatose-bisphosphate aldolase | D-Tagatose 1,6-biphosphate ⇌ Dihydroxyacetone phosphate + Glyceraldehyde 3-phosphate | cytosol | 4.1.2.40 | k141_54_127 | -
Lactaldehyde dehydrogenase | H2O + L-Lactaldehyde + NAD+ → 2 H+ + L-Lactate + NADH | cytosol | 1.2.1.22 | k141_136_18 | -
Lacaldehyde reductase (S-propane-1,2-diol forming) | H+ + L-Lactaldehyde + NADH ⇌ (S)-Propane-1,2-diol + NAD+ | cytosol | 1.1.1.77 | k141_64_139 | -
D(-)-tartrate dehydratase | D-tartrate → H2O + Oxaloacetate | cytosol | 4.2.1.81 | k141_52_57 | -
D-xylonate dehydratase | D-Xylonate ⇌ 2-dehydro-3-deoxy-D-arabinonate + H2O | cytosol | - | k141_90_12 | -
D-fructose 1-phosphate phosphatase | D-Fructose 1-phosphate + H2O → D-Fructose + Phosphate | cytosol | - | k141_143_27 or k141_23_93 | -
Beta-fructofuranosidase | H2O + Sucrose 6-phosphate → D-Fructose + D-Glucose 6-phosphate | cytosol | 3.2.1.26 | k141_60_3 | -
Phosphoglucomutase | D-Glucose 1-phosphate ⇌ D-Glucose 6-phosphate | cytosol | 5.4.2.2, 5.4.2.5, 5.4.2.8 | k141_143_27 or k141_30_26 or k141_45_41 or k141_46_94 or k141_77_22 | -
Fructose-1-phosphate kinase | ATP + D-Fructose 1-phosphate → ADP + D-Fructose 1,6-bisphosphate + H+ | cytosol | 2.7.1.56 | k141_60_2 | -
Glycerol 2-phosphate phosphatase (periplasmic) | Glycerol 2-phosphate + H2O → Glycerol + Phosphate | periplasm | 3.1.3.19 | k141_175_29 | -
Galactarate dehydratase | D-Galactarate → 5-Dehydro-4-deoxy-D-glucarate + H2O | cytosol | 4.2.1.42 | k141_136_33 or k141_3_3 | -
5-dehydro-4-deoxyglucarate aldolase | 5-Dehydro-4-deoxy-D-glucarate → 2-Hydroxy-3-oxopropanoate + Pyruvate | cytosol | 4.1.2.20 | - | -
Hydroxypyruvate isomerase | Hydroxypyruvate ⇌ 2-Hydroxy-3-oxopropanoate | cytosol | 5.3.1.22 | k141_31_16 | -
Tartronate semialdehyde reductase | 2-Hydroxy-3-oxopropanoate + H+ + NADH ⇌ (R)-Glycerate + NAD+ | cytosol | 1.1.1.60 | - | -
Aldose-1-epimerase | Beta D-Galactose → D-Galactose | periplasm | 5.1.3.3 | k141_72_90 | -
A-galactosidase (melibiose) | H2O + Melibiose → D-Galactose + D-Glucose | cytosol | 3.2.1.22 | k141_100_15 or k141_148_24 or k141_65_11 | -
Galactokinase | ATP + D-Galactose ⇌ ADP + Alpha-D-Galactose 1-phosphate + H+ | cytosol | 2.7.1.6 | k141_52_48 or k141_72_92 | -
UDPglucose--hexose-1-phosphate uridylyltransferase | Alpha-D-Galactose 1-phosphate + UDPglucose ⇌ D-Glucose 1-phosphate + UDPgalactose | cytosol | 2.7.7.12 | - | -
UDPglucose 4-epimerase | UDPglucose ⇌ UDPgalactose | cytosol | 5.1.3.2 | k141_104_40 or k141_104_42 or k141_104_55 or k141_10_52 or k141_148_66 or k141_214_34 or k141_52_27 | -
Galactitol-1-phosphate dehydrogenase | Galactitol 1-phosphate + NAD+ ⇌ H+ + NADH + D-Tagatose 6-phosphate | cytosol | 1.1.1.251 | k141_24_1 or k141_54_95 | -
Phosphofructokinase | ATP + D-Tagatose 6-phosphate → ADP + H+ + D-Tagatose 1,6-biphosphate | cytosol | 2.7.1.11, 2.7.1.144, 2.7.1.56 | k141_100_85 or k141_191_89 | -
Phosphogluconate phosphatase | 6-Phospho-D-gluconate + H2O → D-Gluconate + Phosphate | cytosol | - | k141_143_27 | -
Glucuronate isomerase (D-glucuronate) | D-Glucuronate ⇌ D-Fructuronate | cytosol | 5.3.1.12 | k141_147_51 | -
Mannonate oxidoreductase | D-Mannonate + NAD+ ⇌ D-Fructuronate + H+ + NADH | cytosol | 1.1.1.57 | - | -
Glucuronate isomerase (D-galacturonate) | D-Galacturonate ⇌ D-Tagaturonate | cytosol | 5.3.1.12 | k141_147_51 | -
Tagaturonate reductase | D-Altronate + NAD+ ⇌ H+ + NADH + D-Tagaturonate | cytosol | 1.1.1.58 | k141_3_2 | -
3-hydroxyadipyl-CoA dehydrogenase (NAD+) | (3S)-3-Hydroxyadipyl-CoA + NAD+ ⇌ H+ + NADH + 3-Oxoadipyl-CoA | cytosol | 1.1.1.157, 1.1.1.35 | - | -
Hydroxypyruvate reductase (NADH) | H+ + Hydroxypyruvate + NADH → (R)-Glycerate + NAD+ | cytosol | 1.1.1.26, 1.1.1.29, 1.1.1.81 | k141_130_46 or k141_138_11 or k141_20_85 or k141_71_36 | -
Hydroxypyruvate reductase (NADPH) | H+ + Hydroxypyruvate + NADPH → (R)-Glycerate + NADP+ | cytosol | 1.1.1.79, 1.1.1.81 | k141_71_36 | -
Ketoinositol reductase | 2-Inosose + H+ + NADPH → Myo-Inositol + NADP+ | cytosol | - | k141_126_36 or k141_52_36 | -
B-galactosidase | H2O + Lactose → D-Galactose + D-Glucose | cytosol | 3.2.1.108, 3.2.1.23 | k141_137_14 or k141_29_8 or k141_31_5 or k141_54_27 | -
B-galactosidase | H2O + Lactose → D-Galactose + D-Glucose | periplasm | 3.2.1.108, 3.2.1.23 | k141_31_5 | -
Lyxose isomerase | L-Lyxose → L-Xylulose | cytosol | 5.3.1.- | k141_160_21 | -
L-xylulokinase | ATP + L-Xylulose → ADP + H+ + L-Xylulose 5-phosphate | cytosol | 2.7.1.53 | - | -
L-xylulose 5-phosphate 3-epimerase | L-Xylulose 5-phosphate → L-Ribulose 5-phosphate | cytosol | 5.-.-.-, 5.1.3.22 | - | -
L-ribulose-phosphate 4-epimerase | L-Ribulose 5-phosphate ⇌ D-Xylulose 5-phosphate | cytosol | 5.1.3.4 | k141_45_37 | -
Malate decarboxylating oxidoreductase (decarboxylating) | D-Malate + NAD+ → CO2 + NADH + Pyruvate | cytosol | 1.1.1.83 | k141_126_29 | -
2-methylcitrate dehydratase | 2-Methylcitrate → Cis-2-Methylaconitate + H2O | cytosol | 4.2.1.79 | - | -
2-methylisocitrate dehydratase | Cis-2-Methylaconitate + H2O ⇌ Methylisocitrate | cytosol | 4.2.1.99 | k141_91_24 | -
D-mannonate hydrolyase | D-Mannonate → 2-Dehydro-3-deoxy-D-gluconate + H2O | cytosol | 4.2.1.8 | k141_139_11 | -
2-Oxobutanoate formate lyase | 2-Oxobutanoate + CoA → Formate + Propanoyl-CoA | cytosol | 2.3.1.54 | k141_177_32 or k141_187_10 or (k141_177_32 and k141_177_33) or (k141_187_10 and k141_187_11) | -
Phosphoglycolate phosphatase | 2-Phosphoglycolate + H2O → Glycolate + Phosphate | cytosol | 3.1.3.18 | k141_10_29 or k141_143_27 or k141_90_3 | -
Glycolate oxidase | Glycolate + Menaquinone 8 → Glyoxylate + Menaquinol 8 | cytosol | - | - | -
Glycine transaminase | L-Glutamate + Glyoxylate → 2-Oxoglutarate + Glycine | cytosol | 2.6.1.4, 2.6.1.44 | k141_100_60 | -
Phosphomannomutase | D-Mannose 1-phosphate ⇌ D-Mannose 6-phosphate | cytosol | 5.4.2.8 | k141_179_8 or k141_30_26 or k141_45_41 | -
Mannose 6-phosphate phosphatase | H2O + D-Mannose 6-phosphate → D-Mannose + Phosphate | cytosol | - | k141_10_29 or k141_23_93 | -
Hexokinase (D-mannose:ATP) | ATP + D-Mannose → ADP + H+ + D-Mannose 6-phosphate | cytosol | 2.7.1.1, 2.7.1.7 | k141_148_3 or k141_202_16 | -
Propane-1,2-diol:NADP+ 1-oxidoreductase | H+ + D-Lactaldehyde + NADPH → (R)-Propane-1,2-diol + NADP+ | cytosol | 1.1.1 | k141_214_52 | -
Ribose 5-phosphate phosphatase | H2O + Alpha-D-Ribose 5-phosphate → Phosphate + D-Ribose | periplasm | - | k141_175_29 | -
L-rhamnose isomerase | L-Rhamnose ⇌ L-Rhamnulose | cytosol | 5.3.1.14 | k141_160_21 | -
Rhamnulokinase | ATP + L-Rhamnulose → ADP + H+ + L-Rhamnulose 1-phosphate | cytosol | 2.7.1.5 | k141_160_20 | -
Sucrose hydrolyzing enzyme | H2O + Sucrose → D-Fructose + D-Glucose | cytosol | 2.4.1.10, 2.4.1.4, 2.4.1.9, 3.2.1.10, 3.2.1.20, 3.2.1.26, 3.2.1.48 | k141_203_22 | -
Trehalose-6-phosphate hydrolase | H2O + Alpha,alpha'-Trehalose 6-phosphate → D-Glucose 6-phosphate + D-Glucose | cytosol | 3.2.1.122, 3.2.1.93 | k141_148_24 or k141_180_25 | -
Trehalose-phosphatase | H2O + Alpha,alpha'-Trehalose 6-phosphate → Phosphate + Trehalose | cytosol | 3.1.3.12 | k141_161_28 | -
Acyl-CoA dehydrogenase (pentanoyl-CoA) | FAD + Pentanoyl-CoA ⇌ FADH2 + Pent-2-enoyl-CoA | cytosol | - | k141_64_89 | -
Xylose isomerase | D-Xylose ⇌ D-Xylulose | cytosol | 5.3.1.5 | k141_142_8 | -
Xylulokinase | ATP + D-Xylulose → ADP + H+ + D-Xylulose 5-phosphate | cytosol | 2.7.1.17 | k141_142_9 or k141_54_96 | -
Gamma-glutamyl-gamma aminobutyric acid dehydrogenase | Gamma-glutamyl-gamma-butyraldehyde + H2O + NADP+ ⇌ Gamma-glutamyl-gamma aminobutyric acid + 2 H+ + NADPH | cytosol | 1.2.1.- | - | -
Gamma-glutamyl-gamma-aminobutyric acid hydrolase | Gamma-glutamyl-gamma aminobutyric acid + H2O → 4-Aminobutanoate + L-Glutamate | cytosol | 3.5.1.94 | k141_193_54 | -
Gamma glutamyl putrescine synthase | ATP + L-Glutamate + Putrescine → ADP + Gamma-glutamyl-putrescine + H+ + Phosphate | cytosol | 6.3.1.11 | - | -
Gamma glutamyl putrescine oxidase | Gamma-glutamyl-putrescine + H2O + O2 → Gamma-glutamyl-gamma-butyraldehyde + Hydrogen peroxide + Ammonium | cytosol | - | k141_136_26 or k141_54_4 | -

Genes: k141_203_46, k141_71_36, k141_167_148, k141_203_22, k141_148_24, k141_117_37, k141_143_55, k141_174_67, k141_71_45, k141_28_7, k141_206_40, k141_59_39, k141_200_50, k141_64_139, k141_24_1, k141_54_95, k141_136_18, k141_181_11, k141_143_27, k141_147_72, k141_175_29, k141_148_3, k141_45_37, k141_3_3, k141_71_49, k141_136_89, k141_5_10, k141_6_7, k141_147_53, k141_10_11, k141_130_19, k141_105_31, k141_214_52, k141_72_86, k141_54_94, k141_71_19, k141_52_57, k141_90_12, k141_23_93, k141_60_3, k141_60_2, k141_77_20, k141_190_102, k141_136_33, k141_52_48, k141_72_92, k141_72_90, k141_100_15, k141_65_11, k141_10_29, k141_193_54, k141_136_26, k141_54_4, k141_97_10, k141_100_60, k141_147_51, k141_202_16, k141_176_8, k141_190_26, k141_31_16, k141_130_46, k141_138_11, k141_20_85, k141_126_36, k141_52_36, k141_137_14, k141_29_8, k141_31_5, k141_54_27, k141_160_21, k141_126_29, k141_147_82, k141_79_13, k141_91_24, k141_77_8, k141_77_7, k141_143_62, k141_143_63, k141_139_11, k141_177_32, k141_187_10, k141_177_33, k141_187_11, k141_167_146, k141_137_9, k141_100_85, k141_191_89, k141_90_3, k141_30_26, k141_45_41, k141_46_94, k141_77_22, k141_179_8, k141_161_28, k141_161_27, k141_200_44, k141_160_20, k141_160_23, k141_136_32, k141_214_80, k141_3_2, k141_54_127, k141_180_25, k141_104_40, k141_104_42, k141_104_55, k141_10_52, k141_148_66, k141_214_34, k141_52_27, k141_64_89, k141_142_8, k141_142_9, k141_54_96

Subsystem: Alternate Carbon Metabolism